filtered-Reactions.tbl (DriesClose/Validation-PaRMMoSaHN): gamma-hexachlorocyclohexane degradation
Organism: an organism or community that the file does not name
3 reactions and 3 genes.

reaction | equation | compartment | EC | gene rule | PMID
rxn02141_c0: 3-oxoadipate:NAD+ oxidoreductase | H+ + NADH + Maleylacetate -> NAD + 3-Oxoadipate | cytosol | 1.3.1.32 | EGBHEG_04120 or EGBHEG_26430 or EGBHEG_26450 | -
rxn02142_c0: 3-oxoadipate:NADP+ oxidoreductase | H+ + NADPH + Maleylacetate -> NADP + 3-Oxoadipate | cytosol | 1.3.1.32 | EGBHEG_04120 or EGBHEG_26430 or EGBHEG_26450 | -
rxn16086_c0: maleylacetate reductase | H+ + NADH + 5-Methylmaleylacetate -> NAD + 2-Methyl-3-oxoadipate | cytosol | 1.3.1.32 | EGBHEG_04120 or EGBHEG_26430 or EGBHEG_26450 | -

Genes: EGBHEG_04120, EGBHEG_26430, EGBHEG_26450